Result_Arabidopsis_CoreModel (ankueken/SCC): methionine synthesis, threonine synthesis
Organism: Arabidopsis thaliana
3 reactions and 4 genes.

1. H-Ser dehydrogenase (HSerDHNADP_h), EC 1.1.1.3
   H+, proton + Nicotinamide adenine dinucleotide phosphate - reduced + Aspartate 4-semialdehyde → Nicotinamide adenine dinucleotide phosphate + Homoserine  (chloroplast)
   Genes: 4*(AK-HSDH I [AT1G31230] AK-HSDH II [AT4G19710])

2. H-Ser kinase (HSerK_h), EC 2.7.1.39
   Adenosine triphosphate + Homoserine → H+, proton + Adenosine diphosphate + O-Phosphohomoserine  (chloroplast)
   Genes: HSK [AT2G17265]

3. H-Ser dehydrogenase (HSerDHNAD_h), EC 1.1.1.3
   H+, proton + Nicotinamide adenine dinucleotide - reduced + Aspartate 4-semialdehyde → Nicotinamide adenine dinucleotide + Homoserine  (chloroplast)
   Genes: 4*(AK-HSDH I [AT1G31230] AK-HSDH II [AT4G19710])